AGORA2 Klebsiella pneumoniae VAKPC278: Nucleotide salvage pathway
Organism: Klebsiella pneumoniae VAKPC278
4 reactions and 6 genes.
Reactions are grouped by the subsystem they have in other AGORA2 strains.

reaction | equation | compartment | EC | gene rule | PMID
Adenine Phosphoribosyltransferase | Adenine + 5-Phospho-alpha-D-ribose 1-diphosphate -> AMP + Diphosphate | cytoplasm | 2.4.2.7, 2.4.2.8 | Y976_RS03250 or WP_002892145.1 | -
Guanine Phosphoribosyltransferase | Guanine + 5-Phospho-alpha-D-ribose 1-diphosphate -> GMP + Diphosphate | cytoplasm | 2.4.2.22, 2.4.2.7, 2.4.2.8 | Y976_RS04795 or Y976_RS04215 | -
Hypoxanthine Phosphoribosyltransferase (Hypoxanthine) | Hypoxanthine + 5-Phospho-alpha-D-ribose 1-diphosphate -> IMP + Diphosphate | cytoplasm | 2.4.2.8 | Y976_RS04795 | -
uracil phosphoribosyltransferase | 5-Phospho-alpha-D-ribose 1-diphosphate + uracil -> Diphosphate + UMP | cytoplasm | 2.4.2.9 | unknown gene and (WP_002913827.1 or Y976_RS15445) | -

Genes: Y976_RS03250, WP_002892145.1, Y976_RS04795, Y976_RS04215, WP_002913827.1, Y976_RS15445